Cardiolipin Biosynthesis CL(i-13:0/a-15:0/a-21:0/18:2(9Z,11Z))[rac] (SMP0417480)

Organism: Mus musculus
Category: Metabolite Pathway / Metabolic

Description:
Cardiolipin (CL) is an important component of the inner mitochondrial membrane where it constitutes about 20% of the total lipid composition. It is essential for the optimal function of numerous enzymes that are involved in mitochondrial energy metabolism (Wikipedia). Cardiolipin biosynthesis occurs mainly in the mitochondria, but there also exists an alternative synthesis route for CDP-diacylglycerol that takes place in the endoplasmic reticulum. This second route may supplement this pathway. All membrane-localized enzymes are coloured dark green in the image. First, dihydroxyacetone phosphate (or glycerone phosphate) from glycolysis is used by the cytosolic enzyme glycerol-3-phosphate dehydrogenase [NAD(+)] to synthesize sn-glycerol 3-phosphate. Second, the mitochondrial outer membrane enzyme glycerol-3-phosphate acyltransferase esterifies an acyl-group to the sn-1 position of sn-glycerol 3-phosphate to form 1-acyl-sn-glycerol 3-phosphate (lysophosphatidic acid or LPA). Third, the enzyme 1-acyl-sn-glycerol-3-phosphate acyltransferase converts LPA into phosphatidic acid (PA or 1,2-diacyl-sn-glycerol 3-phosphate) by esterifying an acyl-group to the sn-2 position of the glycerol backbone. PA is then transferred to the inner mitochondrial membrane to continue cardiolipin synthesis. Fourth, magnesium-dependent phosphatidate cytidylyltransferase catalyzes the conversion of PA into CDP-diacylglycerol. Fifth, CDP-diacylglycerol--glycerol-3-phosphate 3-phosphatidyltransferase synthesizes phosphatidylglycerophosphate (PGP). Sixth, phosphatidylglycerophosphatase and protein-tyrosine phosphatase dephosphorylates PGP to form phosphatidylglycerol (PG). Last, cardiolipin synthase catalyzes the synthesis of cardiolipin by transferring a phosphatidyl group from a second CDP-diacylglycerol to PG. It requires a divalent metal cation cofactor.

Reactions among these elements:
1. Dihydroxyacetone phosphate + NADH => Glycerol 3-phosphate + NAD; catalysed by Glycerol-3-phosphate dehydrogenase [NAD(+)], cytoplasmic (Gpd1)
2. Isotridecanoyl-CoA + Glycerol 3-phosphate => Coenzyme A + LysoPA(i-13:0/0:0); catalysed by Glycerol-3-phosphate acyltransferase
3. LysoPA(i-13:0/0:0) + Anteisopentadecanoyl-CoA => PA(i-13:0/a-15:0) + Coenzyme A; catalysed by 1-Acyl-sn-glycerol-3-phosphate acyltransferase epsilon
4. Cytidine triphosphate + PA(i-13:0/a-15:0) => Pyrophosphate + CDP-DG(i-13:0/a-15:0); catalysed by Phosphatidate cytidylyltransferase 2
5. CDP-DG(i-13:0/a-15:0) + Glycerol 3-phosphate => PGP(i-13:0/a-15:0) + Cytidine monophosphate; catalysed by CDP-diacylglycerol--glycerol-3-phosphate 3-phosphatidyltransferase, mitochondrial

Proteins:
Glycerol-3-phosphate dehydrogenase [NAD(+)], cytoplasmic (Gpd1, P13707); Glycerol-3-phosphate dehydrogenase [NAD(+)], cytoplasmic (Gpd1, Q5DTS5); 1-Acyl-sn-glycerol-3-phosphate acyltransferase epsilon (Agpat5, Q9D1E8); 1-acyl-sn-glycerol-3-phosphate acyltransferase epsilon (Agpat5, Q8CGN6); Phosphatidate cytidylyltransferase 2 (Cds2, Q99L43); Phosphatidate cytidylyltransferase 2 (Cds2, Q6NSU1); CDP-diacylglycerol--glycerol-3-phosphate 3-phosphatidyltransferase, mitochondrial (Pgs1, Q8BHF7); CDP-diacylglycerol--glycerol-3-phosphate 3-phosphatidyltransferase, mitochondrial (Pgs1, Q8R4R7); Phosphatidylglycerophosphatase and protein-tyrosine phosphatase 1 (Ptpmt1, Q66GT5); Phosphatidylglycerophosphatase and protein-tyrosine phosphatase 1 (Ptpmt1, Q9D622); Glycerol-3-phosphate acyltransferase; Cardiolipin synthase

Genes in the diagram:
Gpam, Crls1

Metabolites:
Anteisopentadecanoyl-CoA; CDP-DG(a-21:0/18:2(9Z,11Z)); CDP-DG(i-13:0/a-15:0); Coenzyme A; Cytidine monophosphate; Cytidine triphosphate; Dihydroxyacetone phosphate; Glycerol 3-phosphate; Hydrogen Ion; Isotridecanoyl-CoA; LysoPA(i-13:0/0:0); NAD; NADH; PA(i-13:0/a-15:0); PG(16:0/16:0); PGP(i-13:0/a-15:0); Phosphate; Pyrophosphate; Water

References:
PMID 3027100, PMID 3755721, PMID 3015943, PMID 1721057, PMID 16682971, PMID 16141072